Porphyrin Metabolism (SMP0434402)

Organism: Bilophila wadsworthia 3_1_6
Category: Metabolite Pathway / Metabolic
Propagated by homology from SMP0000953

Summary
The metabolism of porphyrin begins with with glutamic acid being processed by an ATP-driven glutamyl-tRNA synthetase by interacting with hydrogen ion and tRNA(Glu), resulting in amo, pyrophosphate and L-glutamyl-tRNA(Glu) Glutamic acid. Glutamic acid can be obtained as a result of L-glutamate metabolism pathway, glutamate / aspartate : H+ symporter GltP, glutamate:sodium symporter or a glutamate / aspartate ABC transporter . L-glutamyl-tRNA(Glu) Glutamic acid interacts with a NADPH glutamyl-tRNA reductase resulting in a NADP, a tRNA(Glu) and a (S)-4-amino-5-oxopentanoate. This compound interacts with a glutamate-1-semialdehyde aminotransferase resulting a 5-aminolevulinic acid. This compound interacts with a porphobilinogen synthase resulting in a hydrogen ion, water and porphobilinogen. The latter compound interacts with water resulting in hydroxymethylbilane synthase resulting in ammonium, and hydroxymethylbilane. Hydroxymethylbilane can either be dehydrated to produce uroporphyrinogen I or interact with a uroporphyrinogen III synthase resulting in a water molecule and a uroporphyrinogen III. Uroporphyrinogen I interacts with hydrogen ion through a uroporphyrinogen decarboxylase resulting in a carbon dioxide and a coproporphyrinogen I Uroporphyrinogen III can be metabolized into precorrin by interacting with a S-adenosylmethionine through a siroheme synthase resulting in hydrogen ion, an s-adenosylhomocysteine and a precorrin-1. On the other hand, Uroporphyrinogen III interacts with hydrogen ion through a uroporphyrinogen decarboxylase resulting in a carbon dioxide and a Coproporphyrinogen III. Precorrin-1 reacts with a S-adenosylmethionine through a siroheme synthase resulting in a S-adenosylhomocysteine and a Precorrin-2. The latter compound is processed by a NAD dependent uroporphyrin III C-methyltransferase [multifunctional] resulting in a NADH and a sirohydrochlorin. This compound then interacts with Fe 2+ uroporphyrin III C-methyltransferase [multifunctional] resulting in a hydrogen ion and a siroheme. The siroheme is then processed in sulfur metabolism pathway. Uroporphyrinogen III can be processed in anaerobic or aerobic condition. Anaerobic: Uroporphyrinogen III interacts with an oxygen molecule, a hydrogen ion through a coproporphyrinogen III oxidase resulting in water, carbon dioxide and protoporphyrinogen IX. The latter compound then interacts with an 3 oxygen molecule through a protoporphyrinogen oxidase resulting in 3 hydrogen peroxide and a Protoporphyrin IX Aerobic: Uroporphyrinogen III reacts with S-adenosylmethionine through a coproporphyrinogen III dehydrogenase resulting in carbon dioxide, 5-deoxyadenosine, L-methionine and protoporphyrinogen IX. The latter compound interacts with a meanquinone through a protoporphyrinogen oxidase resulting in protoporphyrin IX. The protoporphyrin IX interacts with Fe 2+ through a ferrochelatase resulting in a hydrogen ion and a ferroheme b. The ferroheme b can either be incorporated into the oxidative phosphorylation as a cofactor of the enzymes involved in that pathway or it can interact with hydrogen peroxide through a catalase HPII resulting in a heme D. Heme D can then be incorporated into the oxidative phosphyrlation pathway as a cofactor of the enzymes involved in that pathway. Ferroheme b can also interact with water and a farnesyl pyrophosphate through a heme O synthase resulting in a release of pyrophosphate and heme O. Heme O is then incorporated into the Oxidative phosphorylation pathway.